AGORA2 Bacillus mycoides VD078: ROS detoxification
Organism: Bacillus mycoides VD078
3 reactions and 20 genes.

reaction | equation | compartment | EC | gene rule | PMID
SPODM: Superoxide Dismutase | 2 H+ + 2 superoxide → Hydrogen peroxide + O2 | cytosol | 1.15.1.1 | (III_RS00560 or III_RS06135) or III_RS19235 or III_RS03045 | -
THIORDXi: hydrogen peroxide reductase (thioredoxin) | Hydrogen peroxide + Reduced thioredoxin → 2 H2O + Oxidized thioredoxin | cytosol | 1.11.1.7 | III_RS02660 or III_RS19625 or WP_002030631.1 or III_RS22630 or III_RS16155 or WP_002091101.1 or III_RS24210 or WP_002069048.1 or III_RS15680 or III_RS05035 or WP_002085930.1 | -
r0010: Hydrogen-Peroxide:Hydrogen-Peroxide Oxidoreductase Ec:1.11.1.6 | 2 Hydrogen peroxide → 2 H2O + O2 | cytosol | 1.11.1.6 | (III_RS20805 or WP_002168907.1 or III_RS03770 or III_RS12310 or WP_002168121.1) or (WP_002168907.1 or III_RS12310 or III_RS03770 or III_RS20805 or WP_002168121.1) | -

Genes: III_RS00560, III_RS06135, III_RS19235, III_RS03045, III_RS02660, III_RS19625, WP_002030631.1, III_RS22630, III_RS16155, WP_002091101.1, III_RS24210, WP_002069048.1, III_RS15680, III_RS05035, WP_002085930.1, III_RS20805, WP_002168907.1, III_RS03770, III_RS12310, WP_002168121.1